AGORA2 Escherichia coli P0304777 12: Transport, periplasmatic (part 2 of 6)
Organism: Escherichia coli P0304777 12
1153 reactions.

reaction | equation | compartment | EC | gene rule | PMID
Adenosylcobalamin transport via ABC system, periplasmatic | Adenosylcobalamin [periplasm] + ATP [cytosol] + H2O [cytosol] → Adenosylcobalamin [cytosol] + ADP [cytosol] + H+ [cytosol] + phosphate [cytosol] | several | - | - | -
Release of B12 by SIMPle Diffusion, periplasmatic | Adenosylcobalamin [cytosol] → Adenosylcobalamin [periplasm] | several | - | - | -
2-Oxoglutarate diffusion extracellular to periplasm | 2-Oxoglutarate [extracellular space] ⇌ 2-Oxoglutarate [periplasm] | several | - | - | -
2-oxoglutarate reversible transport via symport, periplasmatic | 2-Oxoglutarate [periplasm] + H+ [periplasm] ⇌ 2-Oxoglutarate [cytosol] + H+ [cytosol] | several | - | - | -
L-alanyl-L-aspartate diffusion extracellular to periplasm | L-alanyl-L-aspartate [extracellular space] ⇌ L-alanyl-L-aspartate [periplasm] | several | - | - | -
L-alanyl-L-aspartate transport via ABC system, periplasmatic | L-alanyl-L-aspartate [periplasm] + ATP [cytosol] + H2O [cytosol] → ADP [cytosol] + L-alanyl-L-aspartate [cytosol] + H+ [cytosol] + phosphate [cytosol] | several | - | - | -
L-alanyl-L-glutamine diffusion extracellular to periplasm | L-alanyl-L-glutamine [extracellular space] ⇌ L-alanyl-L-glutamine [periplasm] | several | - | - | -
L-alanyl-L-glutamine transport via ABC system, periplasmatic | L-alanyl-L-glutamine [periplasm] + ATP [cytosol] + H2O [cytosol] → ADP [cytosol] + L-alanyl-L-glutamine [cytosol] + H+ [cytosol] + phosphate [cytosol] | several | - | - | -
L-alanyl-L-glutamate diffusion extracellular to periplasm | L-alanyl-L-glutamate [extracellular space] ⇌ L-alanyl-L-glutamate [periplasm] | several | - | - | -
L-alanyl-L-glutamate transport via ABC system, periplasmatic | L-alanyl-L-glutamate [periplasm] + ATP [cytosol] + H2O [cytosol] → ADP [cytosol] + L-alanyl-L-glutamate [cytosol] + H+ [cytosol] + phosphate [cytosol] | several | - | - | -
L-alanylglycine diffusion extracellular to periplasm | L-alanylglycine [extracellular space] ⇌ L-alanylglycine [periplasm] | several | - | - | -
L-alanylglycine transport via ABC system, periplasmatic | L-alanylglycine [periplasm] + ATP [cytosol] + H2O [cytosol] → ADP [cytosol] + L-alanylglycine [cytosol] + H+ [cytosol] + phosphate [cytosol] | several | - | - | -
L-alanyl-L-histidine diffusion extracellular to periplasm | L-alanyl-L-histidine [extracellular space] ⇌ L-alanyl-L-histidine [periplasm] | several | - | - | -
L-alanyl-L-histidine transport via ABC system, periplasmatic | L-alanyl-L-histidine [periplasm] + ATP [cytosol] + H2O [cytosol] → ADP [cytosol] + L-alanyl-L-histidine [cytosol] + H+ [cytosol] + phosphate [cytosol] | several | - | - | -
L-alanyl-L-leucine diffusion extracellular to periplasm | L-alanyl-L-leucine [extracellular space] ⇌ L-alanyl-L-leucine [periplasm] | several | - | - | -
L-alanyl-L-leucine transport via ABC system, periplasmatic | L-alanyl-L-leucine [periplasm] + ATP [cytosol] + H2O [cytosol] → ADP [cytosol] + L-alanyl-L-leucine [cytosol] + H+ [cytosol] + phosphate [cytosol] | several | - | - | -
L-alanyl-L-threonine diffusion extracellular to periplasm | L-alanyl-L-threonine [extracellular space] ⇌ L-alanyl-L-threonine [periplasm] | several | - | - | -
L-alanyl-L-threonine transport via ABC system, periplasmatic | L-alanyl-L-threonine [periplasm] + ATP [cytosol] + H2O [cytosol] → ADP [cytosol] + L-alanyl-L-threonine [cytosol] + H+ [cytosol] + phosphate [cytosol] | several | - | - | -
D-alanine diffusion extracellular to periplasm | D-alanine [extracellular space] ⇌ D-alanine [periplasm] | several | - | - | -
D-Alanine Transport via Proton Symport, periplasmatic | D-alanine [periplasm] + H+ [periplasm] ⇌ D-alanine [cytosol] + H+ [cytosol] | several | - | - | -
L-alanine diffusion extracellular to periplasm | L-alanine [extracellular space] ⇌ L-alanine [periplasm] | several | - | - | -
Transport of Alanine via Pat4, periplasmatic | L-alanine [periplasm] ⇌ L-alanine [cytosol] | several | - | - | -
L-alanine transport in via proton symport, periplasmatic | L-alanine [periplasm] + H+ [periplasm] → L-alanine [cytosol] + H+ [cytosol] | several | - | - | -
Allantoin diffusion extracellular to periplasm | Allantoin [extracellular space] ⇌ Allantoin [periplasm] | several | - | - | -
Allatoin transport in via proton symport, periplasmatic | Allantoin [periplasm] + H+ [periplasm] ⇌ Allantoin [cytosol] + H+ [cytosol] | several | - | - | -
4-Hydroxyalprazolam Glucuronide diffusion extracellular to periplasm | 4-Hydroxyalprazolam Glucuronide [extracellular space] ⇌ 4-Hydroxyalprazolam Glucuronide [periplasm] | several | - | - | -
Glucuronate transport in via proton symport 4-Hydroxyalprazolam Glucuronide, periplasmatic | 4-Hydroxyalprazolam Glucuronide [periplasm] + H+ [periplasm] → 4-Hydroxyalprazolam Glucuronide [cytosol] + H+ [cytosol] | several | - | - | -
beta-glucuronidase reaction product export 4-Hydroxyalprazolam, periplasmatic | 4-Hydroxyalprazolam [cytosol] → 4-Hydroxyalprazolam [periplasm] | several | - | - | -
4-Hydroxyalprazolam diffusion extracellular to periplasm | 4-Hydroxyalprazolam [extracellular space] ⇌ 4-Hydroxyalprazolam [periplasm] | several | - | - | -
Alpha-Hydroxyalprazolam Glucuronide diffusion extracellular to periplasm | Alpha-Hydroxyalprazolam Glucuronide [extracellular space] ⇌ Alpha-Hydroxyalprazolam Glucuronide [periplasm] | several | - | - | -
Glucuronate transport in via proton symport Alpha-Hydroxyalprazolam Glucuronide, periplasmatic | Alpha-Hydroxyalprazolam Glucuronide [periplasm] + H+ [periplasm] → Alpha-Hydroxyalprazolam Glucuronide [cytosol] + H+ [cytosol] | several | - | - | -
beta-glucuronidase reaction product export Alpha-Hydroxyalprazolam, periplasmatic | Alpha-Hydroxyalprazolam [cytosol] → Alpha-Hydroxyalprazolam [periplasm] | several | - | - | -
Alpha-Hydroxyalprazolam diffusion extracellular to periplasm | Alpha-Hydroxyalprazolam [extracellular space] ⇌ Alpha-Hydroxyalprazolam [periplasm] | several | - | - | -
Desmethylalfentanil Glucuronide (AM14 Glucuronide) diffusion extracellular to periplasm | Desmethylalfentanil Glucuronide (AM14 Glucuronide) [extracellular space] ⇌ Desmethylalfentanil Glucuronide (AM14 Glucuronide) [periplasm] | several | - | - | -
Glucuronate transport in via proton symport Desmethylalfentanil Glucuronide (AM14 Glucuronide), periplasmatic | Desmethylalfentanil Glucuronide (AM14 Glucuronide) [periplasm] + H+ [periplasm] → Desmethylalfentanil Glucuronide (AM14 Glucuronide) [cytosol] + H+ [cytosol] | several | - | - | -
beta-glucuronidase reaction product export Desmethylalfentanil (AM14), periplasmatic | Desmethylalfentanil (AM14) [cytosol] → Desmethylalfentanil (AM14) [periplasm] | several | - | - | -
Desmethylalfentanil (AM14) diffusion extracellular to periplasm | Desmethylalfentanil (AM14) [extracellular space] ⇌ Desmethylalfentanil (AM14) [periplasm] | several | - | - | -
beta-glucuronidase reaction product export AM1c (cyclosporine), periplasmatic | AM1c (cyclosporine) [cytosol] → AM1c (cyclosporine) [periplasm] | several | - | - | -
AM1c (cyclosporine) diffusion extracellular to periplasm | AM1c (cyclosporine) [extracellular space] ⇌ AM1c (cyclosporine) [periplasm] | several | - | - | -
AM1c-glucuronide (cyclosporine) diffusion extracellular to periplasm | AM1c-glucuronide (cyclosporine) [extracellular space] ⇌ AM1c-glucuronide (cyclosporine) [periplasm] | several | - | - | -
Glucuronate transport in via proton symport AM1c-glucuronide (cyclosporine), periplasmatic | AM1c-glucuronide (cyclosporine) [periplasm] + H+ [periplasm] → AM1c-glucuronide (cyclosporine) [cytosol] + H+ [cytosol] | several | - | - | -
N-(4-Hydroxyphenyl)Propanamide Glucuronide (AM5 Glucuronide) diffusion extracellular to periplasm | N-(4-Hydroxyphenyl)Propanamide Glucuronide (AM5 Glucuronide) [extracellular space] ⇌ N-(4-Hydroxyphenyl)Propanamide Glucuronide (AM5 Glucuronide) [periplasm] | several | - | - | -
Glucuronate transport in via proton symport N-(4-Hydroxyphenyl)Propanamide Glucuronide (AM5 Glucuronide), periplasmatic | N-(4-Hydroxyphenyl)Propanamide Glucuronide (AM5 Glucuronide) [periplasm] + H+ [periplasm] → N-(4-Hydroxyphenyl)Propanamide Glucuronide (AM5 Glucuronide) [cytosol] + H+ [cytosol] | several | - | - | -
beta-glucuronidase reaction product export N-(4-Hydroxyphenyl)Propanamide (AM5), periplasmatic | N-(4-Hydroxyphenyl)Propanamide (AM5) [cytosol] → N-(4-Hydroxyphenyl)Propanamide (AM5) [periplasm] | several | - | - | -
N-(4-Hydroxyphenyl)Propanamide (AM5) diffusion extracellular to periplasm | N-(4-Hydroxyphenyl)Propanamide (AM5) [extracellular space] ⇌ N-(4-Hydroxyphenyl)Propanamide (AM5) [periplasm] | several | - | - | -
Desmethylnoralfentanil Glucuronide (AM6 Glucuronide) diffusion extracellular to periplasm | Desmethylnoralfentanil Glucuronide (AM6 Glucuronide) [extracellular space] ⇌ Desmethylnoralfentanil Glucuronide (AM6 Glucuronide) [periplasm] | several | - | - | -
Glucuronate transport in via proton symport Desmethylnoralfentanil Glucuronide (AM6 Glucuronide), periplasmatic | Desmethylnoralfentanil Glucuronide (AM6 Glucuronide) [periplasm] + H+ [periplasm] → Desmethylnoralfentanil Glucuronide (AM6 Glucuronide) [cytosol] + H+ [cytosol] | several | - | - | -
beta-glucuronidase reaction product export Desmethylnoralfentanil (AM6), periplasmatic | Desmethylnoralfentanil (AM6) [cytosol] → Desmethylnoralfentanil (AM6) [periplasm] | several | - | - | -
Desmethylnoralfentanil (AM6) diffusion extracellular to periplasm | Desmethylnoralfentanil (AM6) [extracellular space] ⇌ Desmethylnoralfentanil (AM6) [periplasm] | several | - | - | -
Carboxylamiodarone Glucuronide (M19) diffusion extracellular to periplasm | Carboxylamiodarone Glucuronide (M19) [extracellular space] ⇌ Carboxylamiodarone Glucuronide (M19) [periplasm] | several | - | - | -
Glucuronate transport in via proton symport Carboxylamiodarone Glucuronide (M19), periplasmatic | Carboxylamiodarone Glucuronide (M19) [periplasm] + H+ [periplasm] → Carboxylamiodarone Glucuronide (M19) [cytosol] + H+ [cytosol] | several | - | - | -
beta-glucuronidase reaction product export Carboxylamiodarone (M12), periplasmatic | Carboxylamiodarone (M12) [cytosol] → Carboxylamiodarone (M12) [periplasm] | several | - | - | -
Carboxylamiodarone (M12) diffusion extracellular to periplasm | Carboxylamiodarone (M12) [extracellular space] ⇌ Carboxylamiodarone (M12) [periplasm] | several | - | - | -
Amiodarone Glucuronide (M16) diffusion extracellular to periplasm | Amiodarone Glucuronide (M16) [extracellular space] ⇌ Amiodarone Glucuronide (M16) [periplasm] | several | - | - | -
Glucuronate transport in via proton symport Amiodarone Glucuronide (M16), periplasmatic | Amiodarone Glucuronide (M16) [periplasm] + H+ [periplasm] → Amiodarone Glucuronide (M16) [cytosol] + H+ [cytosol] | several | - | - | -
beta-glucuronidase reaction product export Amiodarone, periplasmatic | Amiodarone [cytosol] → Amiodarone [periplasm] | several | - | - | -
Amiodarone diffusion extracellular to periplasm | Amiodarone [extracellular space] ⇌ Amiodarone [periplasm] | several | - | - | -
Amantadine M6 Glucuronide diffusion extracellular to periplasm | Amantadine M6 Glucuronide [extracellular space] ⇌ Amantadine M6 Glucuronide [periplasm] | several | - | - | -
Glucuronate transport in via proton symport Amantadine M6 Glucuronide, periplasmatic | Amantadine M6 Glucuronide [periplasm] + H+ [periplasm] → Amantadine M6 Glucuronide [cytosol] + H+ [cytosol] | several | - | - | -
beta-glucuronidase reaction product export Oxidation Product Of M3 M6, periplasmatic | Oxidation Product Of M3 M6 [cytosol] → Oxidation Product Of M3 M6 [periplasm] | several | - | - | -
Oxidation Product Of M3 M6 diffusion extracellular to periplasm | Oxidation Product Of M3 M6 [extracellular space] ⇌ Oxidation Product Of M3 M6 [periplasm] | several | - | - | -
4-Aminobenzoylglycine Glucuronide diffusion extracellular to periplasm | 4-Aminobenzoylglycine Glucuronide [extracellular space] ⇌ 4-Aminobenzoylglycine Glucuronide [periplasm] | several | - | - | -
Glucuronate transport in via proton symport 4-Aminobenzoylglycine Glucuronide, periplasmatic | 4-Aminobenzoylglycine Glucuronide [periplasm] + H+ [periplasm] → 4-Aminobenzoylglycine Glucuronide [cytosol] + H+ [cytosol] | several | - | - | -
beta-glucuronidase reaction product export 4-Aminobenzoylglycine, periplasmatic | 4-Aminobenzoylglycine [cytosol] → 4-Aminobenzoylglycine [periplasm] | several | - | - | -
4-Aminobenzoylglycine diffusion extracellular to periplasm | 4-Aminobenzoylglycine [extracellular space] ⇌ 4-Aminobenzoylglycine [periplasm] | several | - | - | -
7-Amino Nitrozepam diffusion extracellular to periplasm | 7-Amino Nitrozepam [extracellular space] ⇌ 7-Amino Nitrozepam [periplasm] | several | - | - | -
L-arabinose diffusion extracellular to periplasm | L-arabinose [extracellular space] ⇌ L-arabinose [periplasm] | several | - | - | -
L-arabinose transport via ABC system, periplasmatic | L-arabinose [periplasm] + ATP [cytosol] + H2O [cytosol] → ADP [cytosol] + L-arabinose [cytosol] + H+ [cytosol] + phosphate [cytosol] | several | 3.6.3.17 | - | -
Arbutin diffusion extracellular to periplasm | Arbutin [extracellular space] ⇌ Arbutin [periplasm] | several | - | - | -
arbutin transport via PEP:Pyr PTS, periplasmatic | Arbutin [periplasm] + Phosphoenolpyruvate [cytosol] → Arbutin 6-phosphate [cytosol] + Pyruvate [cytosol] | several | - | - | -
L-arginine diffusion extracellular to periplasm | L-arginine [extracellular space] ⇌ L-arginine [periplasm] | several | - | - | -
Y+Lat2 Utilized Transport, periplasmatic | L-arginine [periplasm] + Ornithine [cytosol] ⇌ L-arginine [cytosol] + Ornithine [periplasm] | several | - | - | -
ornithine transport via ABC system, periplasmatic | ATP [cytosol] + H2O [cytosol] + Ornithine [periplasm] → ADP [cytosol] + H+ [cytosol] + Ornithine [cytosol] + phosphate [cytosol] | several | 3.6.3.21 | - | -
putrescine/ornithine antiporter, periplasmatic | Ornithine [cytosol] + Putrescine [periplasm] ⇌ Ornithine [periplasm] + Putrescine [cytosol] | several | - | - | -
Ornithine diffusion extracellular to periplasm | Ornithine [extracellular space] ⇌ Ornithine [periplasm] | several | - | - | -
putrescine excretion (cytosol to extracellular), periplasmatic | Putrescine [cytosol] → Putrescine [periplasm] | several | - | - | -
Putrescine-ABC transport, periplasmatic | ATP [cytosol] + H2O [cytosol] + Putrescine [periplasm] → ADP [cytosol] + H+ [cytosol] + phosphate [cytosol] + Putrescine [cytosol] | several | 3.6.3.31 | - | -
putrescine transport in via proton symport, periplasmatic | H+ [periplasm] + Putrescine [periplasm] → H+ [cytosol] + Putrescine [cytosol] | several | - | - | -
Putrescine diffusion extracellular to periplasm | Putrescine [extracellular space] ⇌ Putrescine [periplasm] | several | - | - | -
L-asparagine diffusion extracellular to periplasm | L-asparagine [extracellular space] ⇌ L-asparagine [periplasm] | several | - | - | -
L-asparagine reversible transport via proton symport, periplasmatic | L-asparagine [periplasm] + H+ [periplasm] ⇌ L-asparagine [cytosol] + H+ [cytosol] | several | - | - | -
arsenite diffusion extracellular to periplasm | arsenite [extracellular space] ⇌ arsenite [periplasm] | several | - | - | -
arsenite transport via diffusion, periplasmatic | arsenite [periplasm] ⇌ arsenite [cytosol] | several | - | - | -
arsenate diffusion extracellular to periplasm | arsenate [extracellular space] ⇌ arsenate [periplasm] | several | - | - | -
Arsenate transport via permease, periplasmatic | arsenate [periplasm] ⇌ arsenate [cytosol] | several | - | - | -
L-aspartate diffusion extracellular to periplasm | L-aspartate [extracellular space] ⇌ L-aspartate [periplasm] | several | - | - | -
L-aspartate transport via ABC system, periplasmatic | L-aspartate [periplasm] + ATP [cytosol] + H2O [cytosol] → ADP [cytosol] + L-aspartate [cytosol] + H+ [cytosol] + phosphate [cytosol] | several | 3.6.3.21 | - | -
Aspartate transport via proton symport (2 H) irreversible, periplasmatic | L-aspartate [periplasm] + 2 H+ [periplasm] → L-aspartate [cytosol] + 2 H+ [cytosol] | several | - | - | -
L-asparate transport via proton symport (3 H), periplasmatic | L-aspartate [periplasm] + 3 H+ [periplasm] → L-aspartate [cytosol] + 3 H+ [cytosol] | several | - | - | -
beta-glucuronidase reaction product export atorvastatin-acid, periplasmatic | atorvastatin-acid [cytosol] → atorvastatin-acid [periplasm] | several | - | - | -
atorvastatin-acid diffusion extracellular to periplasm | atorvastatin-acid [extracellular space] ⇌ atorvastatin-acid [periplasm] | several | - | - | -
atorvastatin-acyl-glucuronide / G2 diffusion extracellular to periplasm | atorvastatin-acyl-glucuronide / G2 [extracellular space] ⇌ atorvastatin-acyl-glucuronide / G2 [periplasm] | several | - | - | -
Glucuronate transport in via proton symport atorvastatin-acyl-glucuronide / G2, periplasmatic | atorvastatin-acyl-glucuronide / G2 [periplasm] + H+ [periplasm] → atorvastatin-acyl-glucuronide / G2 [cytosol] + H+ [cytosol] | several | - | - | -
atorvastatin-ether-glucuronide -G1 diffusion extracellular to periplasm | atorvastatin-ether-glucuronide -G1 [extracellular space] ⇌ atorvastatin-ether-glucuronide -G1 [periplasm] | several | - | - | -
Glucuronate transport in via proton symport atorvastatin-ether-glucuronide -G1, periplasmatic | atorvastatin-ether-glucuronide -G1 [periplasm] + H+ [periplasm] → atorvastatin-ether-glucuronide -G1 [cytosol] + H+ [cytosol] | several | - | - | -
atorvastatin-lactone-ether-glucuronide / G3 diffusion extracellular to periplasm | atorvastatin-lactone-ether-glucuronide / G3 [extracellular space] ⇌ atorvastatin-lactone-ether-glucuronide / G3 [periplasm] | several | - | - | -
Glucuronate transport in via proton symport atorvastatin-lactone-ether-glucuronide / G3, periplasmatic | atorvastatin-lactone-ether-glucuronide / G3 [periplasm] + H+ [periplasm] → atorvastatin-lactone-ether-glucuronide / G3 [cytosol] + H+ [cytosol] | several | - | - | -
beta-glucuronidase reaction product export atorvastatin-lactone, periplasmatic | atorvastatin-lactone [cytosol] → atorvastatin-lactone [periplasm] | several | - | - | -
atorvastatin-lactone diffusion extracellular to periplasm | atorvastatin-lactone [extracellular space] ⇌ atorvastatin-lactone [periplasm] | several | - | - | -
Bis-(P-Hydroxy-Phenyl)-Pyridyl-2-Methane Glucuronide diffusion extracellular to periplasm | Bis-(P-Hydroxy-Phenyl)-Pyridyl-2-Methane Glucuronide [extracellular space] ⇌ Bis-(P-Hydroxy-Phenyl)-Pyridyl-2-Methane Glucuronide [periplasm] | several | - | - | -
Glucuronate transport in via proton symport Bis-(P-Hydroxy-Phenyl)-Pyridyl-2-Methane Glucuronide, periplasmatic | Bis-(P-Hydroxy-Phenyl)-Pyridyl-2-Methane Glucuronide [periplasm] + H+ [periplasm] → Bis-(P-Hydroxy-Phenyl)-Pyridyl-2-Methane Glucuronide [cytosol] + H+ [cytosol] | several | - | - | -
beta-glucuronidase reaction product export (Bis-(P-Hydroxyphenyl)-Pyridyl-2-Methane, periplasmatic | (Bis-(P-Hydroxyphenyl)-Pyridyl-2-Methane [cytosol] → (Bis-(P-Hydroxyphenyl)-Pyridyl-2-Methane [periplasm] | several | - | - | -
(Bis-(P-Hydroxyphenyl)-Pyridyl-2-Methane diffusion extracellular to periplasm | (Bis-(P-Hydroxyphenyl)-Pyridyl-2-Methane [extracellular space] ⇌ (Bis-(P-Hydroxyphenyl)-Pyridyl-2-Methane [periplasm] | several | - | - | -
beta-glucuronidase reaction product export BILR 355, periplasmatic | BILR 355 [cytosol] → BILR 355 [periplasm] | several | - | - | -
BILR 355 diffusion extracellular to periplasm | BILR 355 [extracellular space] ⇌ BILR 355 [periplasm] | several | - | - | -
BILR M10 diffusion extracellular to periplasm | BILR M10 [extracellular space] ⇌ BILR M10 [periplasm] | several | - | - | -
Glucuronate transport in via proton symport BILR M10, periplasmatic | BILR M10 [periplasm] + H+ [periplasm] → BILR M10 [cytosol] + H+ [cytosol] | several | - | - | -
BILR M12 diffusion extracellular to periplasm | BILR M12 [extracellular space] ⇌ BILR M12 [periplasm] | several | - | - | -
Glucuronate transport in via proton symport BILR M12, periplasmatic | BILR M12 [periplasm] + H+ [periplasm] → BILR M12 [cytosol] + H+ [cytosol] | several | - | - | -
beta-glucuronidase reaction product export BILR M14, periplasmatic | BILR M14 [cytosol] → BILR M14 [periplasm] | several | - | - | -
BILR M14 diffusion extracellular to periplasm | BILR M14 [extracellular space] ⇌ BILR M14 [periplasm] | several | - | - | -
BILR M15 diffusion extracellular to periplasm | BILR M15 [extracellular space] ⇌ BILR M15 [periplasm] | several | - | - | -
Glucuronate transport in via proton symport BILR M15, periplasmatic | BILR M15 [periplasm] + H+ [periplasm] → BILR M15 [cytosol] + H+ [cytosol] | several | - | - | -
BILR M16 diffusion extracellular to periplasm | BILR M16 [extracellular space] ⇌ BILR M16 [periplasm] | several | - | - | -
Glucuronate transport in via proton symport BILR M16, periplasmatic | BILR M16 [periplasm] + H+ [periplasm] → BILR M16 [cytosol] + H+ [cytosol] | several | - | - | -
beta-glucuronidase reaction product export BILR M7, periplasmatic | BILR M7 [cytosol] → BILR M7 [periplasm] | several | - | - | -
BILR M7 diffusion extracellular to periplasm | BILR M7 [extracellular space] ⇌ BILR M7 [periplasm] | several | - | - | -
Bosentan Glucuronide diffusion extracellular to periplasm | Bosentan Glucuronide [extracellular space] ⇌ Bosentan Glucuronide [periplasm] | several | - | - | -
Glucuronate transport in via proton symport Bosentan Glucuronide, periplasmatic | Bosentan Glucuronide [periplasm] + H+ [periplasm] → Bosentan Glucuronide [cytosol] + H+ [cytosol] | several | - | - | -
beta-glucuronidase reaction product export Bosentan, periplasmatic | Bosentan [cytosol] → Bosentan [periplasm] | several | - | - | -
Bosentan diffusion extracellular to periplasm | Bosentan [extracellular space] ⇌ Bosentan [periplasm] | several | - | - | -
Biotin diffusion extracellular to periplasm | Biotin [extracellular space] ⇌ Biotin [periplasm] | several | - | - | -
Biotin uptake via permease (reversible), periplasmatic | Biotin [periplasm] ⇌ Biotin [cytosol] | several | - | - | -
butanesulfonate diffusion extracellular to periplasm | butanesulfonate [extracellular space] ⇌ butanesulfonate [periplasm] | several | - | - | -
butanesulfonate transport via ABC system, periplasmatic | ATP [cytosol] + butanesulfonate [periplasm] + H2O [cytosol] → ADP [cytosol] + butanesulfonate [cytosol] + H+ [cytosol] + phosphate [cytosol] | several | - | - | -
butyrate diffusion extracellular to periplasm | Butyrate [extracellular space] ⇌ Butyrate [periplasm] | several | - | - | -
Butyrate Transport via Proton Symport, Reversible, periplasmatic | Butyrate [periplasm] + H+ [periplasm] ⇌ Butyrate [cytosol] + H+ [cytosol] | several | - | - | -
Benzamide transport via proton symport, periplasm | Benzamide [periplasm] + H+ [periplasm] ⇌ Benzamide [cytosol] + H+ [cytosol] | several | - | - | -
Benzoic Acid Glucuronide diffusion extracellular to periplasm | Benzoic Acid Glucuronide [extracellular space] ⇌ Benzoic Acid Glucuronide [periplasm] | several | - | - | -
Glucuronate transport in via proton symport Benzoic Acid Glucuronide, periplasmatic | Benzoic Acid Glucuronide [periplasm] + H+ [periplasm] → Benzoic Acid Glucuronide [cytosol] + H+ [cytosol] | several | - | - | -
beta-glucuronidase reaction product export Benzoate, periplasmatic | benzoate [cytosol] → benzoate [periplasm] | several | - | - | -
benzoate diffusion extracellular to periplasm | benzoate [extracellular space] ⇌ benzoate [periplasm] | several | - | - | -
chenodeoxycholate diffusion extracellular to periplasm | chenodeoxycholate [extracellular space] ⇌ chenodeoxycholate [periplasm] | several | - | - | -
Bile acid transport, chenodeoxycholate, periplasmatic | chenodeoxycholate [periplasm] + H+ [periplasm] ⇌ chenodeoxycholate [cytosol] + H+ [cytosol] | several | - | - | -
calcium(2+) diffusion extracellular to periplasm | calcium(2+) [extracellular space] ⇌ calcium(2+) [periplasm] | several | 3.6.3.8 | - | -
Calcium transport via proton antiport, irreversible, periplasmatic | calcium(2+) [periplasm] + H+ [cytosol] → calcium(2+) [cytosol] + H+ [periplasm] | several | - | - | -
S-carboxy ibuprofen glucuronide diffusion extracellular to periplasm | S-carboxy ibuprofen glucuronide [extracellular space] ⇌ S-carboxy ibuprofen glucuronide [periplasm] | several | - | - | -
Glucuronate transport in via proton symport (in),S-carboxy ibuprofen glucuronide, periplasmatic | S-carboxy ibuprofen glucuronide [periplasm] + H+ [periplasm] → S-carboxy ibuprofen glucuronide [cytosol] + H+ [cytosol] | several | - | - | -
beta-glucuronidase reaction product export,S-carboxy ibuprofen, periplasmatic | S-carboxy ibuprofen [cytosol] → S-carboxy ibuprofen [periplasm] | several | - | - | -
S-carboxy ibuprofen diffusion extracellular to periplasm | S-carboxy ibuprofen [extracellular space] ⇌ S-carboxy ibuprofen [periplasm] | several | - | - | -
Cob(I)alamin diffusion extracellular to periplasm | Cob(I)alamin [extracellular space] ⇌ Cob(I)alamin [periplasm] | several | - | - | -
Cob(1)alamin transport via ABC system, periplasmatic | ATP [cytosol] + Cob(I)alamin [periplasm] + H2O [cytosol] → ADP [cytosol] + Cob(I)alamin [cytosol] + H+ [cytosol] + phosphate [cytosol] | several | 3.6.3.33 | - | -
Cobalamin secretion, periplasmatic | Cob(I)alamin [cytosol] → Cob(I)alamin [periplasm] | several | - | - | -
Cob(II)alamin diffusion extracellular to periplasm | Cob(II)alamin [extracellular space] ⇌ Cob(II)alamin [periplasm] | several | - | - | -
Cob(II)alamin transport via ABC system, periplasmatic | ATP [cytosol] + Cob(II)alamin [periplasm] + H2O [cytosol] → ADP [cytosol] + Cob(II)alamin [cytosol] + H+ [cytosol] + phosphate [cytosol] | several | - | - | -
Carbamazepine Glucuronide diffusion extracellular to periplasm | Carbamazepine Glucuronide [extracellular space] ⇌ Carbamazepine Glucuronide [periplasm] | several | - | - | -
Glucuronate transport in via proton symport Carbamazepine Glucuronide, periplasmatic | Carbamazepine Glucuronide [periplasm] + H+ [periplasm] → Carbamazepine Glucuronide [cytosol] + H+ [cytosol] | several | - | - | -
beta-glucuronidase reaction product export Carbamazepine, periplasmatic | Carbamazepine [cytosol] → Carbamazepine [periplasm] | several | - | - | -
Carbamazepine diffusion extracellular to periplasm | Carbamazepine [extracellular space] ⇌ Carbamazepine [periplasm] | several | - | - | -
cadmium transport out via ABC system, periplasmatic | ATP [cytosol] + Cadmium [cytosol] + H2O [cytosol] → ADP [cytosol] + Cadmium [periplasm] + H+ [cytosol] + phosphate [cytosol] | several | - | - | -
Cadmium diffusion extracellular to periplasm | Cadmium [extracellular space] ⇌ Cadmium [periplasm] | several | - | - | -
CD6168 Glucuronide diffusion extracellular to periplasm | CD6168 Glucuronide [extracellular space] ⇌ CD6168 Glucuronide [periplasm] | several | - | - | -
Glucuronate transport in via proton symport CD6168 Glucuronide, periplasmatic | CD6168 Glucuronide [periplasm] + H+ [periplasm] → CD6168 Glucuronide [cytosol] + H+ [cytosol] | several | - | - | -
beta-glucuronidase reaction product export CD6168, periplasmatic | CD6168 [cytosol] → CD6168 [periplasm] | several | - | - | -
CD6168 diffusion extracellular to periplasm | CD6168 [extracellular space] ⇌ CD6168 [periplasm] | several | - | - | -
cellobiose diffusion extracellular to periplasm | cellobiose [extracellular space] ⇌ cellobiose [periplasm] | several | - | - | -
cellobiose transport via PEPPyr PTS, periplasmatic | cellobiose [periplasm] + Phosphoenolpyruvate [cytosol] → 6-Phospho-beta-D-glucosyl-(1,4)-D-glucose [cytosol] + Pyruvate [cytosol] | several | - | - | -
L-cysteinylglycine diffusion extracellular to periplasm | L-cysteinylglycine [extracellular space] ⇌ L-cysteinylglycine [periplasm] | several | - | - | -
L-cysteinylglycine transport via ABC system, periplasmatic | ATP [cytosol] + L-cysteinylglycine [periplasm] + H2O [cytosol] → ADP [cytosol] + L-cysteinylglycine [cytosol] + H+ [cytosol] + phosphate [cytosol] | several | - | - | -
Chloramphenicol 3-Glucuronide diffusion extracellular to periplasm | Chloramphenicol 3-Glucuronide [extracellular space] ⇌ Chloramphenicol 3-Glucuronide [periplasm] | several | - | - | -
Glucuronate transport in via proton symport Chloramphenicol 3-Glucuronide, periplasmatic | Chloramphenicol 3-Glucuronide [periplasm] + H+ [periplasm] → Chloramphenicol 3-Glucuronide [cytosol] + H+ [cytosol] | several | - | - | -
beta-glucuronidase reaction product export Chloramphenicol, periplasmatic | Chloramphenicol [cytosol] → Chloramphenicol [periplasm] | several | - | - | -
Chloramphenicol diffusion extracellular to periplasm | Chloramphenicol [extracellular space] ⇌ Chloramphenicol [periplasm] | several | - | - | -
Cholate diffusion extracellular to periplasm | Cholate [extracellular space] ⇌ Cholate [periplasm] | several | - | - | -
Bile acid transport, cholate, periplasmatic | Cholate [periplasm] + H+ [periplasm] ⇌ Cholate [cytosol] + H+ [cytosol] | several | - | - | -
Choline diffusion extracellular to periplasm | Choline [extracellular space] ⇌ Choline [periplasm] | several | - | - | -
choline transport via proton symport, reversible, periplasmatic | Choline [periplasm] + H+ [periplasm] ⇌ Choline [cytosol] + H+ [cytosol] | several | - | - | -
Citrate diffusion extracellular to periplasm | Citrate [extracellular space] ⇌ Citrate [periplasm] | several | - | - | -
Citrate transport via succinate antiport, periplasmatic | Citrate [periplasm] + Succinate [cytosol] ⇌ Citrate [cytosol] + Succinate [periplasm] | several | - | - | -
succinate transport via proton symport (2 H), periplasmatic | 2 H+ [periplasm] + Succinate [periplasm] → 2 H+ [cytosol] + Succinate [cytosol] | several | - | - | -
Succinate transport via diffusion, periplasmatic | Succinate [cytosol] ⇌ Succinate [periplasm] | several | - | - | -
Succintate transport via proton symport (3 H), periplasmatic | 3 H+ [periplasm] + Succinate [periplasm] → 3 H+ [cytosol] + Succinate [cytosol] | several | - | - | -
Succinate diffusion extracellular to periplasm | Succinate [extracellular space] ⇌ Succinate [periplasm] | several | - | - | -
Carboxycelecoxib Glucuronide diffusion extracellular to periplasm | Carboxycelecoxib Glucuronide [extracellular space] ⇌ Carboxycelecoxib Glucuronide [periplasm] | several | - | - | -
Glucuronate transport in via proton symport Carboxycelecoxib Glucuronide, periplasmatic | Carboxycelecoxib Glucuronide [periplasm] + H+ [periplasm] → Carboxycelecoxib Glucuronide [cytosol] + H+ [cytosol] | several | - | - | -
beta-glucuronidase reaction product export Carboxycelecoxib, periplasmatic | Carboxycelecoxib [cytosol] → Carboxycelecoxib [periplasm] | several | - | - | -
Carboxycelecoxib diffusion extracellular to periplasm | Carboxycelecoxib [extracellular space] ⇌ Carboxycelecoxib [periplasm] | several | - | - | -
Celecoxib Glucuronide diffusion extracellular to periplasm | Celecoxib Glucuronide [extracellular space] ⇌ Celecoxib Glucuronide [periplasm] | several | - | - | -
Glucuronate transport in via proton symport Celecoxib Glucuronide, periplasmatic | Celecoxib Glucuronide [periplasm] + H+ [periplasm] → Celecoxib Glucuronide [cytosol] + H+ [cytosol] | several | - | - | -
beta-glucuronidase reaction product export Celecoxib, periplasmatic | Celecoxib [cytosol] → Celecoxib [periplasm] | several | - | - | -
Celecoxib diffusion extracellular to periplasm | Celecoxib [extracellular space] ⇌ Celecoxib [periplasm] | several | - | - | -
beta-glucuronidase reaction product export Clopidogrel Carboxylic Acid, periplasmatic | Clopidogrel Carboxylic Acid [cytosol] → Clopidogrel Carboxylic Acid [periplasm] | several | - | - | -
Clopidogrel Carboxylic Acid diffusion extracellular to periplasm | Clopidogrel Carboxylic Acid [extracellular space] ⇌ Clopidogrel Carboxylic Acid [periplasm] | several | - | - | -
Clopidogrel Acyl-Beta-D-Glucuronide diffusion extracellular to periplasm | Clopidogrel Acyl-Beta-D-Glucuronide [extracellular space] ⇌ Clopidogrel Acyl-Beta-D-Glucuronide [periplasm] | several | - | - | -
Glucuronate transport in via proton symport Clopidogrel Acyl-Beta-D-Glucuronide, periplasmatic | Clopidogrel Acyl-Beta-D-Glucuronide [periplasm] + H+ [periplasm] → Clopidogrel Acyl-Beta-D-Glucuronide [cytosol] + H+ [cytosol] | several | - | - | -
Chloride diffusion extracellular to periplasm | Chloride [extracellular space] ⇌ Chloride [periplasm] | several | - | - | -
Major Facilitator(MFS) TCDB:2.A.1.14.6, periplasmatic | Chloride [periplasm] ⇌ Chloride [cytosol] | several | - | - | -
carbon dioxide diffusion extracellular to periplasm | CO2 [extracellular space] ⇌ CO2 [periplasm] | several | - | - | -
CO2 Transporter via Diffusion, periplasmatic | CO2 [periplasm] ⇌ CO2 [cytosol] | several | - | - | -
Co2+ diffusion extracellular to periplasm | Co2+ [extracellular space] ⇌ Co2+ [periplasm] | several | - | - | -
cobalt transport in/out via permease (no H+), periplasmatic | Co2+ [cytosol] ⇌ Co2+ [periplasm] | several | - | - | -
L-Carnitine diffusion extracellular to periplasm | L-Carnitine [extracellular space] ⇌ L-Carnitine [periplasm] | several | - | - | -
Carnitine/butyrobetaine antiporter, periplasmatic | L-Carnitine [periplasm] + gamma-butyrobetaine [cytosol] ⇌ L-Carnitine [cytosol] + gamma-butyrobetaine [periplasm] | several | - | - | -
gamma-butyrobetaine diffusion extracellular to periplasm | gamma-butyrobetaine [extracellular space] ⇌ gamma-butyrobetaine [periplasm] | several | - | - | -
beta-glucuronidase reaction product export cerivastatin-M1, periplasmatic | cerivastatin-M1 [cytosol] → cerivastatin-M1 [periplasm] | several | - | - | -
cerivastatin-M1 diffusion extracellular to periplasm | cerivastatin-M1 [extracellular space] ⇌ cerivastatin-M1 [periplasm] | several | - | - | -
beta-glucuronidase reaction product export cerivastatin-M23, periplasmatic | cerivastatin-M23 [cytosol] → cerivastatin-M23 [periplasm] | several | - | - | -
cerivastatin-M23 diffusion extracellular to periplasm | cerivastatin-M23 [extracellular space] ⇌ cerivastatin-M23 [periplasm] | several | - | - | -